Cardiolipin Biosynthesis CL(8:0/11:0/20:0/21:0) (SMP0304659)

Organism: Mus musculus
Category: Metabolite Pathway / Metabolic

Summary:
Cardiolipin (CL) is an important component of the inner mitochondrial membrane where it constitutes about 20% of the total lipid composition. It is essential for the optimal function of numerous enzymes that are involved in mitochondrial energy metabolism (Wikipedia). Cardiolipin biosynthesis occurs mainly in the mitochondria, but there also exists an alternative synthesis route for CDP-diacylglycerol that takes place in the endoplasmic reticulum. This second route may supplement this pathway. All membrane-localized enzymes are coloured dark green in the image. First, dihydroxyacetone phosphate (or glycerone phosphate) from glycolysis is used by the cytosolic enzyme glycerol-3-phosphate dehydrogenase [NAD(+)] to synthesize sn-glycerol 3-phosphate. Second, the mitochondrial outer membrane enzyme glycerol-3-phosphate acyltransferase esterifies an acyl-group to the sn-1 position of sn-glycerol 3-phosphate to form 1-acyl-sn-glycerol 3-phosphate (lysophosphatidic acid or LPA). Third, the enzyme 1-acyl-sn-glycerol-3-phosphate acyltransferase converts LPA into phosphatidic acid (PA or 1,2-diacyl-sn-glycerol 3-phosphate) by esterifying an acyl-group to the sn-2 position of the glycerol backbone. PA is then transferred to the inner mitochondrial membrane to continue cardiolipin synthesis. Fourth, magnesium-dependent phosphatidate cytidylyltransferase catalyzes the conversion of PA into CDP-diacylglycerol. Fifth, CDP-diacylglycerol--glycerol-3-phosphate 3-phosphatidyltransferase synthesizes phosphatidylglycerophosphate (PGP). Sixth, phosphatidylglycerophosphatase and protein-tyrosine phosphatase dephosphorylates PGP to form phosphatidylglycerol (PG). Last, cardiolipin synthase catalyzes the synthesis of cardiolipin by transferring a phosphatidyl group from a second CDP-diacylglycerol to PG. It requires a divalent metal cation cofactor.

Reactions among these elements:
1. Dihydroxyacetone phosphate + NADH => Glycerol 3-phosphate + NAD; catalysed by Glycerol-3-phosphate dehydrogenase [NAD(+)], cytoplasmic (Gpd1)
2. Octanoyl-CoA + Glycerol 3-phosphate => Coenzyme A + LysoPA(8:0/0:0); catalysed by Glycerol-3-phosphate acyltransferase (Gpam)

Proteins:
Glycerol-3-phosphate dehydrogenase [NAD(+)], cytoplasmic (Gpd1, P13707); Glycerol-3-phosphate dehydrogenase [NAD(+)], cytoplasmic (Gpd1, Q5DTS5); 1-Acyl-sn-glycerol-3-phosphate acyltransferase epsilon (Agpat5, Q9D1E8); 1-acyl-sn-glycerol-3-phosphate acyltransferase epsilon (Agpat5, Q8CGN6); Phosphatidate cytidylyltransferase 2 (Cds2, Q99L43); Phosphatidate cytidylyltransferase 2 (Cds2, Q6NSU1); CDP-diacylglycerol--glycerol-3-phosphate 3-phosphatidyltransferase, mitochondrial (Pgs1, Q8BHF7); CDP-diacylglycerol--glycerol-3-phosphate 3-phosphatidyltransferase, mitochondrial (Pgs1, Q8R4R7); Phosphatidylglycerophosphatase and protein-tyrosine phosphatase 1 (Ptpmt1, Q66GT5); Phosphatidylglycerophosphatase and protein-tyrosine phosphatase 1 (Ptpmt1, Q9D622); Glycerol-3-phosphate acyltransferase

Genes in the diagram:
Gpam

Metabolites:
Coenzyme A; Cytidine monophosphate; Cytidine triphosphate; Dihydroxyacetone phosphate; Glycerol 3-phosphate; Hydrogen Ion; LysoPA(8:0/0:0); NAD; NADH; Octanoyl-CoA; PG(16:0/16:0); Phosphate; Pyrophosphate; Undecanoyl-CoA; Water

References:
PMID 3027100, PMID 3755721, PMID 3015943, PMID 1721057, PMID 16682971, PMID 16141072